Carbon fixation in photosynthetic organisms - Burkholderia vietnamiensis LMG 10929
KEGG pathway bve00710
Organism: Burkholderia vietnamiensis LMG 10929 (Prokaryotes > Bacteria > Betaproteobacteria > Burkholderia)
Projected from a reference pathway through KEGG orthologs, so not all of it need apply to this organism.
Class: Metabolism > Energy metabolism

CAM (Crassulacean acid metabolism), dark (module M00168, complete in this genome):
1) Phosphoenolpyruvate + CO2 => Oxaloacetate. Orthophosphate + Oxaloacetate <=> H2O + Phosphoenolpyruvate + CO2 (R00345, EC 4.1.1.31). Catalysed by phosphoenolpyruvate carboxylase: AK36_1482.
2) Oxaloacetate => (S)-Malate. (S)-Malate + NAD+ <=> Oxaloacetate + NADH + H+ (R00342, EC 1.1.1.37). Catalysed by malate dehydrogenase: mdh (AK36_4401), mdh (AK36_4942).

Reductive pentose phosphate cycle (Calvin cycle) (module M00165, partly present):
1) CO2 + D-Ribulose 1,5-bisphosphate => 3-Phospho-D-glycerate. Reaction R00024. No gene is listed for this step.
2) 3-Phospho-D-glycerate => 3-Phospho-D-glyceroyl phosphate. ATP + 3-Phospho-D-glycerate <=> ADP + 3-Phospho-D-glyceroyl phosphate (R01512, EC 2.7.2.3). Catalysed by phosphoglycerate kinase: AK36_1280.
3) 3-Phospho-D-glyceroyl phosphate => D-Glyceraldehyde 3-phosphate. D-Glyceraldehyde 3-phosphate + Orthophosphate + NAD+ <=> 3-Phospho-D-glyceroyl phosphate + NADH + H+ (R01061, EC 1.2.1.12). Catalysed by glyceraldehyde 3-phosphate dehydrogenase (phosphorylating): gap (AK36_194).
4) D-Glyceraldehyde 3-phosphate <=> Glycerone phosphate (R01015, EC 5.3.1.1). Catalysed by triosephosphate isomerase (TIM): tpiA (AK36_1630).
5) D-Glyceraldehyde 3-phosphate + Glycerone phosphate => D-Fructose 1,6-bisphosphate. D-Fructose 1,6-bisphosphate <=> Glycerone phosphate + D-Glyceraldehyde 3-phosphate (R01068, EC 4.1.2.13). Catalysed by fructose-bisphosphate aldolase, class II: fba (AK36_1282).
6) D-Fructose 1,6-bisphosphate => D-Fructose 6-phosphate. D-Fructose 1,6-bisphosphate + H2O <=> D-Fructose 6-phosphate + Orthophosphate (R00762, EC 3.1.3.11). Catalysed by fructose-1,6-bisphosphatase I: AK36_2923.
7) D-Fructose 6-phosphate + D-Glyceraldehyde 3-phosphate <=> D-Erythrose 4-phosphate + D-Xylulose 5-phosphate (R01067, EC 2.2.1.1). Catalysed by transketolase: tkt (AK36_195).
8) D-Erythrose 4-phosphate + Glycerone phosphate => Sedoheptulose 1,7-bisphosphate. Sedoheptulose 1,7-bisphosphate <=> Glycerone phosphate + D-Erythrose 4-phosphate (R01829, EC 4.1.2.13). Catalysed by fructose-bisphosphate aldolase, class II: fba.
9) From the product of step 7: D-Erythrose 4-phosphate + D-Fructose 6-phosphate => Sedoheptulose 7-phosphate + D-Glyceraldehyde 3-phosphate. Sedoheptulose 7-phosphate + D-Glyceraldehyde 3-phosphate <=> D-Erythrose 4-phosphate + D-Fructose 6-phosphate (R08575, EC 2.2.1.2). Catalysed by transaldolase: tal (AK36_1545).
10) From the product of step 8: Sedoheptulose 1,7-bisphosphate => Sedoheptulose 7-phosphate. Reaction R01845. No gene is listed for this step.
11) Sedoheptulose 7-phosphate + D-Glyceraldehyde 3-phosphate <=> D-Ribose 5-phosphate + D-Xylulose 5-phosphate (R01641, EC 2.2.1.1). Catalysed by transketolase: tkt.
12) D-Ribose 5-phosphate <=> D-Ribulose 5-phosphate (R01056, EC 5.3.1.6). Catalysed by ribose 5-phosphate isomerase A: rpiA (AK36_2334).
13) From the product of step 11: D-Xylulose 5-phosphate => D-Ribulose 5-phosphate. D-Ribulose 5-phosphate <=> D-Xylulose 5-phosphate (R01529, EC 5.1.3.1). Catalysed by ribulose-phosphate 3-epimerase: rpe (AK36_300).
14) D-Ribulose 5-phosphate => D-Ribulose 1,5-bisphosphate. Reaction R01523. No gene is listed for this step.

Further reactions:
  (S)-Malate <=> Pyruvate + CO2. (S)-Malate + NADP+ <=> Pyruvate + CO2 + NADPH + H+ (R00216, EC 1.1.1.40). Catalysed by malate dehydrogenase (oxaloacetate-decarboxylating)(NADP+): AK36_201, AK36_3365, AK36_526.

Modules complete in this genome:
  CAM (Crassulacean acid metabolism), dark (M00168)
